EMBL GEMs Megasphaera massiliensis NP3: Anaplerotic Reactions
Organism: Megasphaera massiliensis NP3
4 reactions and 6 genes.
The model file names no subsystems; reactions are grouped by the subsystem or pathway that their identifiers have in BiGG, VMH, KEGG or MetaCyc, so a group may be only a fragment of its pathway.

1. Malic enzyme (NAD) (ME1), EC 1.1.1.39
   L-Malate + Nicotinamide adenine dinucleotide => CO2 + Nicotinamide adenine dinucleotide - reduced + Pyruvate  (cytosol)
   Genes: WP_044503024.1 or WP_044504332.1

2. Malic enzyme (NADP) (ME2), EC 1.1.1.40
   L-Malate + Nicotinamide adenine dinucleotide phosphate => CO2 + Nicotinamide adenine dinucleotide phosphate - reduced + Pyruvate  (cytosol)
   Genes: WP_044503024.1

3. Inorganic diphosphatase (PPA), EC 3.6.1.1
   H2O + Diphosphate => H+ + 2 Phosphate  (cytosol)
   Genes: surE or WP_044503885.1 or WP_044504085.1 or ppx

4. Inorganic triphosphatase (PPA2), EC 3.6.1.25
   H2O + Inorganic triphosphate => H+ + Phosphate + Diphosphate  (cytosol)
   Genes: surE or ppx